Cardiolipin Biosynthesis CL(i-13:0/a-15:0/i-19:0/a-13:0) (SMP0055822, PW056739)

Organism: Homo sapiens
Category: Disease

Description
Cardiolipin (CL) is an important component of the inner mitochondrial membrane where it constitutes about 20% of the total lipid composition. It is essential for the optimal function of numerous enzymes that are involved in mitochondrial energy metabolism. (Wikipedia) Cardiolipin biosynthesis occurs mainly in the mitochondria, but there also exists an alternative synthesis route for CDP-diacylglycerol that takes place in the endoplasmic reticulum. This second route may supplement this pathway. All membrane-localized enzymes are coloured dark green in the image. First, dihydroxyacetone phosphate (or glycerone phosphate) from glycolysis is used by the cytosolic enzyme glycerol-3-phosphate dehydrogenase [NAD(+)] to synthesize sn-glycerol 3-phosphate. Second, the mitochondrial outer membrane enzyme glycerol-3-phosphate acyltransferase esterifies an acyl-group to the sn-1 position of sn-glycerol 3-phosphate to form 1-acyl-sn-glycerol 3-phosphate (lysophosphatidic acid or LPA). Third, the enzyme 1-acyl-sn-glycerol-3-phosphate acyltransferase converts LPA into phosphatidic acid (PA or 1,2-diacyl-sn-glycerol 3-phosphate) by esterifying an acyl-group to the sn-2 position of the glycerol backbone. PA is then transferred to the inner mitochondrial membrane to continue cardiolipin synthesis. Fourth, magnesium-dependent phosphatidate cytidylyltransferase catalyzes the conversion of PA into CDP-diacylglycerol. Fifth, CDP-diacylglycerol--glycerol-3-phosphate 3-phosphatidyltransferase synthesizes phosphatidylglycerophosphate (PGP). Sixth, phosphatidylglycerophosphatase and protein-tyrosine phosphatase dephosphorylates PGP to form phosphatidylglycerol (PG). Last, cardiolipin synthase catalyzes the synthesis of cardiolipin by transferring a phosphatidyl group from a second CDP-diacylglycerol to PG. It requires a divalent metal cation cofactor. Newly synthesized cardiolipins undergo remodeling, a process carried out by the enzyme tafazzin. A mutated tafazzin gene disrupts this post-synthetic remodeling and causes Barth syndrome (BTHS), an X-linked human disease (PMID: 16973164). BTHS patients seem to lack acyl specificity and consequently, many potential cardiolipin species can exist (PMID: 16226238).

Proteins
Phosphatidate cytidylyltransferase 2 (CDS2, O95674); Cardiolipin synthase (CRLS1, Q9UJA2); CDP-diacylglycerol--glycerol-3-phosphate 3-phosphatidyltransferase, mitochondrial (PGS1, Q32NB8); Glycerol-3-phosphate acyltransferase 1, mitochondrial (GPAM, Q9HCL2); Glycerol-3-phosphate dehydrogenase [NAD(+)], cytoplasmic (GPD1, P21695); Phosphatidylglycerophosphatase and protein-tyrosine phosphatase 1 (PTPMT1, Q8WUK0); 1-acyl-sn-glycerol-3-phosphate acyltransferase epsilon (AGPAT5, Q9NUQ2)

Metabolites
Anteisopentadecanoyl-CoA; CDP-DG(i-13:0/a-15:0); CDP-DG(i-19:0/a-13:0); CL(i-13:0/a-15:0/i-19:0/a-13:0); Coenzyme A; Cytidine monophosphate; Cytidine triphosphate; Dihydroxyacetone phosphate; Glycerol 3-phosphate; Hydrogen Ion; Isotridecanoyl-CoA; LPA(i-13:0/0:0); NAD; NADH; PA(i-13:0/a-15:0); PG(i-13:0/a-15:0); PGP(i-13:0/a-15:0); Phosphate; Pyrophosphate; Water

Steps
1. NADH + Dihydroxyacetone phosphate + Hydrogen Ion => NAD + Glycerol 3-phosphate; enzyme: Glycerol-3-phosphate dehydrogenase [NAD(+)], cytoplasmic (GPD1)
2. Isotridecanoyl-CoA + Glycerol 3-phosphate => Coenzyme A + LPA(i-13:0/0:0); enzyme: Glycerol-3-phosphate acyltransferase 1, mitochondrial (GPAM)
3. LPA(i-13:0/0:0) + Anteisopentadecanoyl-CoA => Coenzyme A + PA(i-13:0/a-15:0); enzyme: 1-acyl-sn-glycerol-3-phosphate acyltransferase epsilon (AGPAT5)
4. Cytidine triphosphate + PA(i-13:0/a-15:0) => CDP-DG(i-13:0/a-15:0) + Pyrophosphate; enzyme: Phosphatidate cytidylyltransferase 2 (CDS2); EC 2.7.7.41
5. CDP-DG(i-13:0/a-15:0) + Glycerol 3-phosphate => PGP(i-13:0/a-15:0) + Cytidine monophosphate; enzyme: CDP-diacylglycerol--glycerol-3-phosphate 3-phosphatidyltransferase, mitochondrial (PGS1); EC 2.7.8.5
6. PGP(i-13:0/a-15:0) + Water => PG(i-13:0/a-15:0) + Phosphate; enzyme: Phosphatidylglycerophosphatase and protein-tyrosine phosphatase 1 (PTPMT1)
7. CDP-DG(i-19:0/a-13:0) + PG(i-13:0/a-15:0) => Cytidine monophosphate + CL(i-13:0/a-15:0/i-19:0/a-13:0); enzyme: Cardiolipin synthase (CRLS1)

Linked pathways
Glycolysis via Dihydroxyacetone phosphate

References
PMID 16678169, PMID 21173190, PMID 22409430, PMID 18238778, PMID 16460752, PMID 24549054, PMID 7772607, PMID 14702039, PMID 17974005